ARA (lmarmiesse/TIMViz): colanic acid building blocks biosynthesis
Organism: Arabidopsis thaliana
11 reactions and 44 genes.

1. glucose-6-phosphate isomerase, EC 5.3.1.9
   β-D-glucose 6-phosphate <-> D-fructose 6-phosphate  (cytosol)
   Genes: GQT-2415 or AT5G42740 or PGI1 [AT4G24620] or GQT-2415 or AT5G42740 or PGI1 [AT4G24620] or GQT-2415 or AT5G42740 or PGI1 [AT4G24620] or GQT-2415 or AT5G42740 or PGI1 [AT4G24620] or GQT-2415 or AT5G42740 or PGI1 [AT4G24620] or GQT-2415 or AT5G42740 or PGI1 [AT4G24620]

2. MANNPISOM-RXN, EC 5.3.1.8
   D-fructose 6-phosphate -> D-mannose 6-phosphate  (cytosol)
   Genes: MEE31 [AT3G02570] or DIN9 [AT1G67070] or MEE31 [AT3G02570] or DIN9 [AT1G67070] or MEE31 [AT3G02570] or DIN9 [AT1G67070] or MEE31 [AT3G02570] or DIN9 [AT1G67070]

3. PHOSMANMUT-RXN, EC 5.4.2.8
   D-mannose 6-phosphate -> α-D-mannose 1-phosphate  (cytosol)
   Genes: AT1G70820 or AT5G17530 or GQT-1162 or GQT-1080 or PMM [AT2G45790] or AT1G70820 or AT5G17530 or GQT-1162 or GQT-1080 or PMM [AT2G45790]

4. 2.7.7.13-RXN
   H+ + α-D-mannose 1-phosphate + GTP -> diphosphate + GDP-α-D-mannose  (cytosol)
   Genes: AT4G30570 or AT2G04650 or AT3G55590 or AT1G74910 or GQT-268 or GQT-178 or GQT-177 or CYT1 [AT2G39770] or AT4G30570 or AT2G04650 or AT3G55590 or AT1G74910 or GQT-268 or GQT-178 or GQT-177 or CYT1 [AT2G39770]

5. GDPMANDEHYDRA-RXN, EC 4.2.1.47
   GDP-α-D-mannose -> H2O + GDP-4-dehydro-6-deoxy-D-mannose  (cytosol)
   Genes: GMD1 [AT5G66280] or MUR1 [AT3G51160] or unknown gene

6. 1.1.1.271-RXN
   H+ + NADPH + GDP-4-dehydro-6-deoxy-D-mannose -> GDP-L-fucose + NADP+  (cytosol)
   Genes: GQT-1924 or GQT-1923 or GER2 [AT1G17890] or GER1 [AT1G73250]

7. UGD-RXN, EC 1.1.1.22
   H2O + 2 NAD+ + UDP-D-glucose -> 3 H+ + UDP-D-glucuronate + 2 NADH  (cytosol)
   Genes: ADH1 [AT1G77120] or UGD2 [AT3G29360] or UGD1 [AT1G26570] or UGD3 [AT5G15490] or AT3G01010 or UDG4 [AT5G39320] or GQT-2548

8. GLUC1PURIDYLTRANS-RXN, EC 2.7.7.9
   H+ + α-D-glucose 1-phosphate + UTP <-> diphosphate + UDP-D-glucose  (cytosol)
   Genes: UGP2 [AT5G17310] or GQT-1684 or UGP1 [AT3G03250] or GlcNAc1pUT2 [AT2G35020] or USP [AT5G52560] or UGP2 [AT5G17310] or GQT-1684 or UGP1 [AT3G03250] or GlcNAc1pUT2 [AT2G35020] or USP [AT5G52560] or UGP2 [AT5G17310] or GQT-1684 or UGP1 [AT3G03250] or GlcNAc1pUT2 [AT2G35020] or USP [AT5G52560] or UGP2 [AT5G17310] or GQT-1684 or UGP1 [AT3G03250] or GlcNAc1pUT2 [AT2G35020] or USP [AT5G52560] or UGP2 [AT5G17310] or GQT-1684 or UGP1 [AT3G03250] or GlcNAc1pUT2 [AT2G35020] or USP [AT5G52560]

9. GALACTURIDYLYLTRANS-RXN, EC 2.7.7.12
   α-D-galactose 1-phosphate + UDP-D-glucose -> UDP-α-D-galactose + α-D-glucose 1-phosphate  (cytosol)
   Genes: AT5G18200 or AT5G18200 or AT5G18200

10. UDPGLUCEPIM-RXN, EC 5.1.3.2
   UDP-D-glucose <-> UDP-α-D-galactose  (cytosol)
   Genes: UGE3 [AT1G63180] or UGE2 [AT4G23920] or UGE5 [AT4G10960] or UGE1 [AT1G12780] or RHD1 [AT1G64440] or UGE3 [AT1G63180] or UGE2 [AT4G23920] or UGE5 [AT4G10960] or UGE1 [AT1G12780] or RHD1 [AT1G64440] or UGE3 [AT1G63180] or UGE2 [AT4G23920] or UGE5 [AT4G10960] or UGE1 [AT1G12780] or RHD1 [AT1G64440] or UGE3 [AT1G63180] or UGE2 [AT4G23920] or UGE5 [AT4G10960] or UGE1 [AT1G12780] or RHD1 [AT1G64440] or UGE3 [AT1G63180] or UGE2 [AT4G23920] or UGE5 [AT4G10960] or UGE1 [AT1G12780] or RHD1 [AT1G64440] or UGE3 [AT1G63180] or UGE2 [AT4G23920] or UGE5 [AT4G10960] or UGE1 [AT1G12780] or RHD1 [AT1G64440]

11. GALACTOKIN-RXN, EC 2.7.1.6
   α-D-galactose + ATP -> H+ + α-D-galactose 1-phosphate + ADP  (cytosol)
   Genes: GalAK [AT3G10700] or GALK [AT3G06580] or GalAK [AT3G10700] or GALK [AT3G06580] or GalAK [AT3G10700] or GALK [AT3G06580] or GalAK [AT3G10700] or GALK [AT3G06580]